One subsystem of EMBL GEMs Weissella viridescens DSM 20410, a genome-scale metabolic model of Weissella viridescens DSM 20410: 3 reactions and 4 genes.
The model file names no subsystems; reactions are grouped by the subsystem or pathway that their identifiers have in BiGG, VMH, KEGG or MetaCyc, so a group may be only a fragment of its pathway.

reaction | equation | compartment | EC | gene rule | PMID
Malic enzyme (NAD) | L-Malate + NAD+ → CO2 + NADH + Pyruvate | cytosol | 1.1.1.39 | WP_057743712.1 or WP_057743992.1 | -
Inorganic diphosphatase | H2O + Diphosphate → H+ + 2 Phosphate | cytosol | 3.6.1.1 | WP_057743354.1 or WP_057746735.1 | -
Inorganic triphosphatase | H2O + Inorganic triphosphate → H+ + Phosphate + Diphosphate | cytosol | 3.6.1.25 | WP_057746735.1 | -

Genes: WP_057743712.1, WP_057743992.1, WP_057743354.1, WP_057746735.1

Subsystem: Anaplerotic Reactions